filtered-Reactions.tbl (DriesClose/Validation-PaRMMoSaHN): (R)-cysteate degradation
Organism: an organism or community that the file does not name
7 reactions and 3 genes.

1. L-Aspartate:2-oxoglutarate aminotransferase (rxn00260_c0), EC 2.6.1.1
   2-Oxoglutarate + L-Aspartate <-> L-Glutamate + Oxaloacetate  (cytosol)
   Genes: MAHDIM_00625 or MAHDIM_01400 or MAHDIM_10410

2. L-Phenylalanine:2-oxoglutarate aminotransferase (rxn00493_c0), EC 2.6.1.1, 2.6.1.57, 2.6.1.27
   2-Oxoglutarate + L-Phenylalanine <-> L-Glutamate + Phenylpyruvate  (cytosol)
   Genes: MAHDIM_00625 or MAHDIM_01400 or MAHDIM_10410

3. L-Tyrosine:2-oxoglutarate aminotransferase (rxn00527_c0), EC 2.6.1.1
   2-Oxoglutarate + L-Tyrosine <-> L-Glutamate + p-hydroxyphenylpyruvate  (cytosol)
   Genes: MAHDIM_00625 or MAHDIM_01400 or MAHDIM_10410

4. L-Cysteine:2-oxoglutarate aminotransferase (rxn00647_c0), EC 2.6.1.1
   2-Oxoglutarate + L-Cysteine <-> L-Glutamate + Mercaptopyruvate  (cytosol)
   Genes: MAHDIM_00625 or MAHDIM_01400 or MAHDIM_10410

5. L-Cysteate:2-oxoglutarate aminotransferase (rxn01757_c0), EC 2.6.1.1
   2-Oxoglutarate + L-Cysteate <-> L-Glutamate + 3-Sulfopyruvate  (cytosol)
   Genes: MAHDIM_00625 or MAHDIM_01400 or MAHDIM_10410

6. 3-Sulfino-L-alanine:2-oxoglutarate aminotransferase (rxn01906_c0), EC 2.6.1.1
   2-Oxoglutarate + 3-Sulfinoalanine <-> L-Glutamate + 3-Sulfinopyruvate  (cytosol)
   Genes: MAHDIM_00625 or MAHDIM_01400 or MAHDIM_10410

7. L-erythro-4-Hydroxyglutamate:2-oxoglutarate aminotransferase (rxn15507_c0), EC 2.6.1.1
   2-Oxoglutarate + (2S,4R)-2-amino-4-hydroxypentanedioate <-> L-Glutamate + (2R)-2-hydroxy-4-oxopentanedioate  (cytosol)
   Genes: MAHDIM_00625 or MAHDIM_01400 or MAHDIM_10410